One subsystem of Path2Models BMID000000141091, a genome-scale metabolic model of halophilic archaeon DL31: 3 reactions and 9 genes.
The model assigns no subsystems; reactions are grouped by the KEGG pathway of their KEGG reaction, so a group may be only a fragment of its pathway. Arrows are two-way because the pipeline did not curate directions.

reaction | equation | compartment | EC | gene rule | PMID
O-Phospho-4-hydroxy-L-threonine phospho-lyase (adding water) | H2O + 4-(phosphonooxy)-L-threonine ⇌ 4-hydroxy-L-threonine + phosphate | intracellular | 4.2.3.1 | Halar_1896 or Halar_3056 or Halar_3066 or Halar_3349 or Halar_3403 or Halar_3615 | -
Pyridoxamine-5'-phosphate:oxygen oxidoreductase (deaminating) | H2O + pyridoxamine 5'-phosphate(1-) + dioxygen ⇌ NH4(+) + pyridoxal 5'-phosphate + hydrogen peroxide | intracellular | 1.4.3.5 | MetaCyc_GJDQ_1077_MONOMER | -
Pyridoxal 5-phosphate synthase | H(+) + pyridoxal 5'-phosphate + 3 H2O + L-glutamate + phosphate ⇌ D-ribulose 5-phosphate(2-) + L-glutamine zwitterion + D-glyceraldehyde 3-phosphate | intracellular | 4.3.3.6 | Halar_3308 or Halar_1416 | -

Subsystem: Vitamin B6 metabolism